Threonine and Lysine Metabolism in Candida albicans SC5314
Subsystem of No description (dengxiao01/model_contorl), a genome-scale metabolic model of Candida albicans SC5314. It holds 3 reactions and 3 genes.
The model file names no subsystems; reactions are grouped by the subsystem or pathway that their identifiers have in BiGG, VMH, KEGG or MetaCyc, so a group may be only a fragment of its pathway.

- cis-homoaconitate + H2O <=> (2R,3S)-homoisocitrate in the generic compartment 1. mnxr100552 (EC 4.2.1.114, 4.2.1.36), encoded by LYS4;CAALFM_C404410CA;CaO19.11327;CaO19.3846.
- O-phospho-L-homoserine + H(+) + ADP <=> L-homoserine + ATP in the generic compartment 1. mnxr100737 (EC 2.7.1.39), encoded by THR1;CAALFM_C500650CA;CaO19.923.
- NADH + L-lysine + H(+) + 2-oxoglutarate <=> L-saccharopine + NAD(+) + H2O in the generic compartment 1. mnxr188816 (EC 1.5.1.7), encoded by LYS1;CAALFM_C405320WA;orf19.1789.1.

Genes: LYS4;CAALFM_C404410CA;CaO19.11327;CaO19.3846, THR1;CAALFM_C500650CA;CaO19.923, LYS1;CAALFM_C405320WA;orf19.1789.1